Nostoc-punctiforme (paromita98/RECONSTRUCTION-OF-GENOME-SCALE-METABOLIC-MODEL): pyruvate fermentation to ethanol I
Organism: Nostoc punctiforme
17 reactions and 2 genes.

- NAD + Ethanol <-> H+ + NADH + Acetaldehyde in the cytosol. Ethanol:NAD+ oxidoreductase (EC 1.1.1.1), encoded by NC_010628_1_7714506_7713340. KEGG R00754; MetaNetX MNXR95725.
- NAD + Glycerol <-> H+ + NADH + D-Glyceraldehyde in the cytosol. Glycerol:NAD+ oxidoreductase (EC 1.1.1.1), encoded by NC_010628_1_2990710_2989949 or NC_010628_1_7714506_7713340. KEGG R01036; MetaNetX MNXR95709.
- NAD + Retinol <-> H+ + NADH + Retinal in the cytosol. Retinol:NAD+ oxidoreductase (EC 1.1.1.1), encoded by NC_010628_1_7714506_7713340. KEGG R02124; MetaNetX MNXR103439.
- H+ + NADH + Propanal <-> NAD + Optal in the cytosol. Propane-1,3-diol:NAD+ 1-oxidoreductase (EC 1.1.1.1), encoded by NC_010628_1_7714506_7713340. KEGG R02377; MetaNetX MNXR95727.
- NAD + 2-phenylethanol <-> H+ + NADH + alpha-Tolualdehyde in the cytosol. Phenylethylalcohol:NAD+ oxidoreductase (EC 1.1.1.1), encoded by NC_010628_1_7714506_7713340. KEGG R02611; MetaNetX MNXR95722.
- NAD + Tyrosol <-> H+ + NADH + 4-Hydroxyphenylacetaldehyde in the cytosol. 4-Hydroxyphenylethanol:NAD+ oxidoreductase (EC 1.1.1.1), encoded by NC_010628_1_7714506_7713340. KEGG R04304; MetaNetX MNXR108795.
- NAD + 5beta-Cholestane-3alpha,7alpha,26-triol <-> H+ + NADH + 3alpha,7alpha-Dihydroxy-5beta-cholestan-26-al in the cytosol. rxn03282 (EC 1.1.1.1), encoded by NC_010628_1_7714506_7713340. KEGG R04805; MetaNetX MNXR109129.
- NAD + 3,4-Dihydroxyphenylethyleneglycol <-> H+ + NADH + 3,4-Dihydroxymandelaldehyde in the cytosol. 3,4-Dihydroxyphenylethyleneglycol:NAD+ oxidoreductase (EC 1.1.1.1), encoded by NC_010628_1_7714506_7713340. KEGG R04880; MetaNetX MNXR94833.
- NAD + Isoamyl alcohol <-> H+ + NADH + 3-Methylbutanal in the cytosol. 3-Methylbutanol:NAD(P) oxidoreductase (EC 1.1.1.1), encoded by NC_010628_1_7714506_7713340. MetaNetX MNXR95720.
- NAD + 1-Naphthalenemethanol <-> H+ + NADH + 1-Naphthaldehyde in the cytosol. 1-hydroxymethylnaphthalene:NAD+ oxidoreductase (EC 1.1.1.1), encoded by NC_010628_1_7714506_7713340. KEGG R06917; MetaNetX MNXR110642.
- NAD + (2-Naphthyl)methanol <-> H+ + NADH + 2-Naphthaldehyde in the cytosol. (2-naphthyl)methanol:NAD+ oxidoreductase (EC 1.1.1.1), encoded by NC_010628_1_7714506_7713340. KEGG R06927; MetaNetX MNXR110652.
- H+ + NADH + Chloral hydrate -> H2O + NAD + Trichloroethanol in the cytosol. Trichloroethanol:NAD+ oxidoreductase (EC 1.1.1.1), encoded by NC_010628_1_7714506_7713340. KEGG R07105; MetaNetX MNXR110813.
- H+ + NADH + Aldophosphamide <-> NAD + Alcophosphamide in the cytosol. alcophosphamide:NAD+ oxidoreductase (EC 1.1.1.1), encoded by NC_010628_1_7714506_7713340. KEGG R08281; MetaNetX MNXR111836.
- NAD + 2-Phenyl-1,3-propanediol monocarbamate <-> H+ + NADH + 3-Carbamoyl-2-phenylpropionaldehyde in the cytosol. 2-phenyl-1,3-propanediol monocarbamate:NAD+ oxidoreductase (EC 1.1.1.1), encoded by NC_010628_1_7714506_7713340. KEGG R08306; MetaNetX MNXR111858.
- NAD + 4-Hydroxy-5-phenyltetrahydro-1,3-oxazin-2-one <-> H+ + NADH + 5-Phenyl-1,3-oxazinane-2,4-dione in the cytosol. 4-hydroxy-5-phenyltetrahydro-1,3-oxazin-2-one:NAD+ oxidoreductase (EC 1.1.1.1), encoded by NC_010628_1_7714506_7713340. KEGG R08310; MetaNetX MNXR111862.
- NAD + trans-3-Chloro-2-propene-1-ol <-> H+ + NADH + 3-Chloroallyl aldehyde in the cytosol. trans-3-Chloro-2-propene-1-ol:NAD+ oxidoreductase (EC 1.1.1.1), encoded by NC_010628_1_7714506_7713340. KEGG R05233; MetaNetX MNXR109409.
- NAD + cis-3-Chloro-2-propene-1-ol <-> H+ + NADH + cis-3-Chloroallyl aldehyde in the cytosol. cis-3-Chloro-2-propene-1-ol:NAD+ oxidoreductase (EC 1.1.1.1), encoded by NC_010628_1_7714506_7713340. KEGG R05234; MetaNetX MNXR109410.